Organism: Mus musculus
Category: Metabolic

Reactions and transport:
1. NADH + Dihydroxyacetone phosphate + Hydrogen Ion => NAD + Glycerol 3-phosphate; catalyst: Glycerol-3-phosphate dehydrogenase [NAD(+)], cytoplasmic (Gpd1)
2. Eicosanoyl-CoA + Glycerol 3-phosphate => Coenzyme A + LPA(20:0/0:0); catalyst: Glycerol-3-phosphate acyltransferase 1, mitochondrial (Gpam)
3. Transport: LPA(20:0/0:0) [Mitochondrial Outer Membrane] => LPA(20:0/0:0) [Endoplasmic Reticulum Membrane]
4. Anteisotridecanoyl-CoA + LPA(20:0/0:0) => Coenzyme A + PA(20:0/a-13:0); catalyst: 1-acyl-sn-glycerol-3-phosphate acyltransferase beta (Agpat2)
5. PA(20:0/a-13:0) + Water => Phosphate + DG(20:0/a-13:0/0:0); catalyst: Phosphatidate phosphatase LPIN1 (Lpin1)
6. Isohexadecanoyl-CoA + DG(20:0/a-13:0/0:0) => Coenzyme A + TG(20:0/a-13:0/i-16:0); catalyst: Diacylglycerol O-acyltransferase 1 (Dgat1)

Linked pathways:
Glycolysis via Dihydroxyacetone phosphate

Proteins:
Diacylglycerol O-acyltransferase 1 (Dgat1, Q9Z2A7); Glycerol-3-phosphate acyltransferase 1, mitochondrial (Gpam, Q61586); Phosphatidate phosphatase LPIN1 (Lpin1, Q91ZP3); 1-acyl-sn-glycerol-3-phosphate acyltransferase beta (Agpat2, Q8K3K7); Glycerol-3-phosphate dehydrogenase [NAD(+)], cytoplasmic (Gpd1, P13707)

Metabolites:
Anteisotridecanoyl-CoA; Coenzyme A; DG(20:0/a-13:0/0:0); Dihydroxyacetone phosphate; Eicosanoyl-CoA; Glycerol 3-phosphate; Hydrogen Ion; Isohexadecanoyl-CoA; LPA(20:0/0:0); NAD; NADH; PA(20:0/a-13:0); Phosphate; TG(20:0/a-13:0/i-16:0); Water

Description:
A triglyceride (TG, triacylglycerol, TAG, or triacylglyceride) is an ester derived from glycerol and three fatty acids. Triglycerides are the main constituents of body fat in humans and other animals, as well as vegetable fat. They are also present in the blood to enable the bidirectional transference of adipose fat and blood glucose from the liver, and are a major component of human skin oils (Wikipedia). De novo biosynthesis of triglycerides is also known as the phosphatidic acid pathway, and it is mainly associated with the liver and adipose tissue. All membrane-localized enzymes are coloured dark green in the image. First, dihydroxyacetone phosphate (or glycerone phosphate) from glycolysis is used by the cytosolic enzyme glycerol-3-phosphate dehydrogenase [NAD(+)] to synthesize sn-glycerol 3-phosphate. Second, the mitochondrial outer membrane enzyme glycerol-3-phosphate acyltransferase esterifies an acyl-group to the sn-1 position of sn-glycerol 3-phosphate to form 1-acyl-sn-glycerol 3-phosphate (lysophosphatidic acid or LPA). The next three steps are localized to the endoplasmic reticulum membrane. The enzyme 1-acyl-sn-glycerol-3-phosphate acyltransferase converts LPA into phosphatidic acid (1,2-diacyl-sn-glycerol 3-phosphate) by esterifying an acyl-group to the sn-2 position of the glycerol backbone. Next, magnesium-dependent phosphatidate phosphatase catalyzes the conversion of phosphatidic acid into diacylglycerol. Last, the enzyme diacylglycerol O-acyltransferase synthesizes triacylglycerol from diacylglycerol and a fatty acyl-CoA.

Pathway: De Novo Triacylglycerol Biosynthesis TG(20:0/a-13:0/i-16:0) (SMP0101980, PW103020)